One subsystem of Lactobacillus plantarum strain P31 (Tjmoutinho/Lactobacillus), a genome-scale metabolic model of Lactiplantibacillus plantarum: 10 reactions and 8 genes.
The model file names no subsystems; reactions are grouped by the subsystem or pathway that their identifiers have in BiGG, VMH, KEGG or MetaCyc, so a group may be only a fragment of its pathway.

1. 2-amino-4-hydroxy-6-(D-erythro-1,2,3-trihydroxypropyl)-7,8-dihydropteridine glycolaldehyde-lyase, EC 4.1.2.25
   Dihydroneopterin <-> Glycolaldehyde + 6-hydroxymethyl dihydropterin  (cytosol)
   Genes: 1590_._328_._peg_._2089

2. ATP:2-amino-4-hydroxy-6-hydroxymethyl-7,8-dihydropteridine 6'-pyrophosphotransferase, EC 2.7.6.3
   ATP + 6-hydroxymethyl dihydropterin <-> AMP + H+ + 2-Amino-4-hydroxy-6-hydroxymethyl-7-8-dihydropteridinediphosphate  (cytosol)
   Genes: 1590_._328_._peg_._2088

3. 2-amino-4-hydroxy-6-hydroxymethyl-7,8-dihydropteridine-diphosphate:4-aminobenzoate 2-amino-4-hydroxydihydropteridine-6-methenyltransferase, EC 2.5.1.15
   ABEE + 2-Amino-4-hydroxy-6-hydroxymethyl-7-8-dihydropteridinediphosphate -> PPi + H+ + Dihydropteroate  (cytosol)
   Genes: 1590_._328_._peg_._2084 or 1590_._328_._peg_._889

4. 2-amino-4-hydroxy-6-hydroxymethyl-7,8-dihydropteridine:4-aminobenzoate 2-amino-4-hydroxydihydropteridine-6-methenyltransferase, EC 2.5.1.15
   ABEE + 6-hydroxymethyl dihydropterin <-> H2O + Dihydropteroate  (cytosol)
   Genes: 1590_._328_._peg_._2084 or 1590_._328_._peg_._889

5. 7,8-dihydropteroate:L-glutamate ligase (ADP-forming), EC 6.3.2.12, 6.3.2.17
   ATP + L-Glutamate + Dihydropteroate -> ADP + Phosphate + H+ + Dihydrofolate  (cytosol)
   Genes: (1590_._328_._peg_._1633 or 1590_._328_._peg_._2086) and (1590_._328_._peg_._1633 or 1590_._328_._peg_._2086)

6. GTP 8,9-hydrolase, EC 3.5.4.16
   H2O + GTP -> Formamidopyrimidine nucleoside triphosphate  (cytosol)
   Genes: 1590_._328_._peg_._2087 or 1590_._328_._peg_._444

7. formamidopyrimidine nucleoside triphosphate amidohydrolase, EC 3.5.4.16
   H2O + Formamidopyrimidine nucleoside triphosphate <-> Formate + H+ + 2,5-Diaminopyrimidine nucleoside triphosphate  (cytosol)
   Genes: 1590_._328_._peg_._2087 or 1590_._328_._peg_._444

8. 2,5-Diaminopyrimidine nucleoside triphosphate mutase, EC 3.5.4.16
   2,5-Diaminopyrimidine nucleoside triphosphate <-> 2,5-Diamino-6-(5'-triphosphoryl-3',4'-trihydroxy-2'-oxopentyl)- amino-4-oxopyrimidine  (cytosol)
   Genes: 1590_._328_._peg_._2087 or 1590_._328_._peg_._444

9. 2-Amino-4-hydroxy-6-(erythro-1,2,3-trihydroxypropyl) dihydropteridine triphosphate hydrolase, EC 3.5.4.16
   2,5-Diamino-6-(5'-triphosphoryl-3',4'-trihydroxy-2'-oxopentyl)- amino-4-oxopyrimidine -> H2O + 7,8-Dihydroneopterin 3'-triphosphate  (cytosol)
   Genes: 1590_._328_._peg_._2087 or 1590_._328_._peg_._444

10. Tetrahydrofolate:L-glutamate gamma-ligase (ADP-forming), EC 6.3.2.17
   ATP + L-Glutamate + Tetrahydrofolate -> ADP + Phosphate + H+ + THF-L-glutamate  (cytosol)
   Genes: (1590_._328_._peg_._1633 or 1590_._328_._peg_._2086) and (1590_._328_._peg_._1633 or 1590_._328_._peg_._2086)

Subsystem: Folate biosynthesis